Citric Acid Cycle in an organism or community that the file does not name
Subsystem of iECUMN_1333 (pascalaldo/bigg_models_data), a genome-scale metabolic model of an organism or community that the file does not name. It holds 14 reactions and 21 genes.

- Fumarate + 2-Demethylmenaquinol 8 => 2-Demethylmenaquinone 8 + Succinate in the cytosol. fumarate reductase (EC 1.3.99.1), encoded by ECUMN_4687 and ECUMN_4688 and ECUMN_4689 and ECUMN_4690.
- CoA + Succinate + ATP <=> Phosphate + Succinyl-CoA + ADP in the cytosol. succinyl-CoA synthetase (ADP-forming) (EC 6.2.1.5), encoded by ECUMN_0805 and ECUMN_0806.
- Fumarate + H2O <=> L-Malate in the cytosol. fumarase (EC 4.2.1.2), encoded by ECUMN_1901 or ECUMN_1900.
- NAD+ + L-Malate <=> Oxaloacetate + NADH + H+ in the cytosol. malate dehydrogenase (EC 1.1.1.299, 1.1.1.37), encoded by ECUMN_3710.
- Oxaloacetate + H2O + Acetyl-CoA => Citrate + CoA + H+ in the cytosol. citrate synthase (EC 2.3.3.1, 2.3.3.16, 2.3.3.3), encoded by ECUMN_0798.
- Citrate <=> cis-Aconitate + H2O in the cytosol. aconitase (half-reaction A, Citrate hydro-lyase) (EC 4.2.1.3), encoded by ECUMN_0115 or ECUMN_1578.
- cis-Aconitate + H2O <=> Isocitrate in the cytosol. aconitase (half-reaction B, Isocitrate hydro-lyase) (EC 4.2.1.3), encoded by ECUMN_0115 or ECUMN_1578.
- Isocitrate + NADP+ <=> NADPH + 2-Oxoglutarate + CO2 in the cytosol. isocitrate dehydrogenase (NADP) (EC 1.1.1.42), encoded by ECUMN_1380.
- 2-Oxoglutarate + NAD+ + CoA => NADH + Succinyl-CoA + CO2 in the cytosol. 2-Oxogluterate dehydrogenase (EC 1.2.1.52, 1.2.4.2, 1.8.1.4), encoded by ECUMN_0113 and ECUMN_0803 and ECUMN_0804.
- Citrate => Oxaloacetate + Acetate in the cytosol. Citrate lyase (EC 4.1.3.6), encoded by (ECUMN_0708 and ECUMN_0709 and ECUMN_0710) and ECUMN_0707.
- O2 + L-Malate <=> Oxaloacetate + Hydrogen peroxide in the cytosol. malate oxidase (EC 1.1.5.4), no gene assigned.
- Ubiquinone-8 + L-Malate => Oxaloacetate + Ubiquinol-8 in the cytosol. Malate dehydrogenase (ubiquinone 8 as acceptor), encoded by ECUMN_2546.
- Menaquinone 8 + L-Malate => Oxaloacetate + Menaquinol 8 in the cytosol. Malate dehydrogenase (menaquinone 8 as acceptor), encoded by ECUMN_2546.
- Menaquinol 8 + Fumarate => Menaquinone 8 + Succinate in the cytosol. fumarate reductase, encoded by ECUMN_4687 and ECUMN_4688 and ECUMN_4689 and ECUMN_4690.